UDP-alpha-D-glucose biosynthesis I in an organism or community that the file does not name
Subsystem of BH (cumbof/muODE), a genome-scale metabolic model of an organism or community that the file does not name. It holds 5 reactions and 2 genes.

reaction | equation | compartment | EC | gene rule | PMID
alpha-D-Glucose 1-phosphate 1,6-phosphomutase | Glucose-1-phosphate <=> D-glucose-6-phosphate | cytosol | 5.4.2.2 | CP136423_1_784 | -
D-Ribose 1,5-phosphomutase | Ribose 1-phosphate <=> ribose-5-phosphate | cytosol | 5.4.2.7 | CP136423_1_1019 or CP136423_1_784 | -
alpha-D-Hexose 1-phosphate 1,6-phosphomutase | alpha-D-Hexose 1-phosphate <=> alpha-D-Hexose 6-phosphate | cytosol | 5.4.2.2 | CP136423_1_784 | -
alpha-D-glucose 1,6-phosphomutase | Glucose-1-phosphate <=> beta-D-Glucose 6-phosphate | cytosol | 5.4.2.2 | CP136423_1_784 | -
D-Ribose 1,5-phosphomutase | Ribose 1-phosphate <=> alpha-D-Ribose 5-phosphate | cytosol | 5.4.2.7 | CP136423_1_1019 or CP136423_1_784 | -